1260.11 (emmamglass/ProbioticsAndWomensHealth): Reactions with no subsystem
Organism: Finegoldia magna
70 reactions and 70 genes.
Gene identifiers with a prefix, such as bon:A361_24900, appear to be sequence matches in KEGG and can belong to other species.

- N-Acetylmuramoyl-Ala + H2O <=> N-Acetyl-D-muramoate + L-Alanine in the cytosol. N-Acetylmuramoyl-Ala amidohydrolase (EC 3.5.1.28), encoded by bon:A361_24900 or ssa:SSA_0257 or bon:A361_24915 or bcy:Bcer98_3449 or bsu:BSU35620 or panc:E2636_12540 or ctyk:CTK_C04620 or pib:BBD41_03740 or cbol:CGC65_22710 or cck:Ccar_24605 or cth:Cthe_0605 or bacq:DOE78_23025 or roc:HF520_02550 or bacq:DOE78_17775 or ctyk:CTK_C04630 or bpu:BPUM_3214 or ctc:CTC_02092 or dhd:Dhaf_4160 or ctet:BN906_02294.
- 0.5 L-Alanine + 0.25 L-Arginine + 0.5 L-Asparagine + 0.5 L-Aspartate + 0.05 L-Cysteine + 0.25 L-Glutamine + 0.5 L-Glutamate + 0.5 Glycine + 0.05 L-Histidine + 0.5 L-Isoleucine + 0.5 L-Leucine + 0.5 L-Lysine + 0.25 L-Methionine + 0.5 L-Phenylalanine + 0.25 L-Proline + 0.5 L-Serine + 0.5 L-Threonine + 0.05 L-Tryptophan + 0.25 L-Tyrosine + 0.5 L-Valine + H2O + 20 ATP => Protein biosynthesis + 20 ADP + 20 Phosphate in the cytosol. Protein biosynthesis, no gene assigned.
- 0.4 Protein biosynthesis + 0.15 RNA transcription + 0.05 DNA replication + 0.05 Lipid + 0.2 Cofactor Pool + 20 H2O + 20 ATP => Biomass + 20 ADP + 20 Phosphate in the cytosol. Biomass Reaction, no gene assigned.
- Adenosine 3-5-bisphosphate + H2O => Phosphate + AMP in the cytosol. 3'(2'),5'-BISPHOSPHATE-NUCLEOTIDASE-RXN (EC 3.1.3.7), encoded by cpat:CLPA_c20350 or kst:KSMBR1_2007 or pri:PRIO_2916 or fma:FMG_0765 or dal:Dalk_2742 or fma:FMG_0751.
- Selenomethionine + H2O + ATP <=> Se-Adenosylselenomethionine + Phosphate + PPi + H+ in the cytosol. Atp:L-Selenomethione S-Adenosyltransferase (EC 2.5.1.6), encoded by fma:FMG_1158.
- Monocarboxylic acid amide + H2O <=> Carboxylic acid + NH3 in the cytosol. Monocarboxylic acid amide amidohydrolase (EC 3.5.1.4), encoded by lagg:B0E33_10030 or vei:Veis_0353.
- 2 GTP <=> cdiGMP + 2 PPi + 2 H+ in the cytosol. Pled (EC 2.7.7.65), encoded by ddf:DEFDS_0225 or caby:Cabys_1929 or tjr:TherJR_1765 or mpy:Mpsy_1340 or dau:Daud_0377 or gtl:EP073_00665 or ppsc:EHS13_20670 or mbak:MSBR3_0584 or caby:Cabys_1654.
- H2O + cdiGMP <=> 5'-Phosphoguanylyl(3'->5')guanosine + H+ in the cytosol. Phosphodiesterase (Misleading) (EC 3.1.4.52), encoded by vcl:VCLMA_A1440.
- Base Q + tRNA guanine <=> tRNA queuine + Guanine in the cytosol. tRNA-guanine:queuine tRNA-ribosyltransferase (EC 2.4.2.29), encoded by fma:FMG_0813 or psf:PSE_3210.
- 2 S + Protein N6-(octanoyl)lysine + S-Adenosyl-L-methionine <=> Protein N6-(lipoyl)lysine + L-Methionine + H+ + 5'-Deoxyadenosine in the cytosol. Protein N6 Octanoyl Lysine Sulfur Sulfurtransferase, encoded by fma:FMG_1290.
- D-Glucose + Galactose => LACT + H2O in the cytosol. B-Galactosidase (EC 3.2.1.108, 3.2.1.23), encoded by sgw:D7D53_05520.
- Adenylylselenate + ATP <=> 3'-Phosphoadenylylselenate + ADP + H+ in the cytosol. ATP:adenylylsulfate 3'-phosphotransferase (EC 2.7.1.25), encoded by pmob:HG718_01310 or cad:Curi_c25190 or nmv:NITMOv2_0338 or gak:X907_0578 or brk:CWS35_01960 or gdj:Gdia_3126 or mup:A0256_17790 or hhl:Halha_2370.
- Glycodeoxycholate + H2O <=> Deoxycholate + Glycine in the cytosol. Glycodeoxycholate amidohydrolase (EC 3.5.1.24), encoded by cpe:CPE0709.
- Taurodeoxycholate + H2O <=> Taurine + Deoxycholate in the cytosol. Taurodeoxycholate amidohydrolase (EC 3.5.1.24), encoded by cpe:CPE0709.
- Vitamin K + NADH + H+ <=> Reduced Vitamin K + NAD in the cytosol. NADH:(quinone-acceptor) oxidoreductase (EC 1.6.5.2), encoded by mpd:MCP_2752 or dat:HRM2_16600.
- Starch <=> Dextrin in the cytosol. Alpha-Amylase, Amy3, Putative / 1,4-Alpha-D-Glucan Glucanohydrolase, Putative (EC 3.2.1.1), encoded by ruj:E5Z56_01315 or fma:FMG_0394.
- H2O + NAD + UDP-glucose => NADH + 4 H+ + UDPglucuronate in the cytosol. Udp Glucose Nad 6 Oxidoreductase, encoded by stb:SGPB_0823.
- (2Z,6Z,10Z,14Z,18Z,22Z,26Z,30Z,34E,38E)-3,7,11,15,19,23,27,31,35,39,43-undecamethyltetratetraconta-2,6,10,14,18,22,26,30,34,38,42-undecaen-1-yl phosphate + UDP-glucose <=> alpha-D-Glucopyranosyl-diphospho-ditrans,octacis-undecaprenol + UMP in the cytosol. UDP-glucose:ditrans,octacis-undecaprenyl-phosphate glucose phosphotransferase (EC 2.7.8.31), encoded by hni:W911_04430.
- 1,2-Diacyl-3-O-(alpha-D-glucopyranosyl)-sn-glycerol + UDP-glucose <=> Glcalpha1->2Glcalpha1->3acyl2Gro + UDP in the cytosol. Udp-Glucose:1,2-Diacyl-3-O-(Alpha-D-Glucopyranosyl)-Sn-Glycerol (1->2) Glucosyltransferase (EC 2.4.1.208), encoded by fma:FMG_0874.
- Purine + Ribose 1-phosphate => Nebularine + Phosphate in the cytosol. Purine-Nucleoside:Phosphate Ribosyltransferase (EC 2.4.2.1), encoded by ols:Olsu_1422 or fma:FMG_0404.
- ATP + N-Acetyl-beta-D-glucosamine <=> 2-acetamido-2-deoxy-1-O-phosphonato-alpha-D-glucopyranose + ADP + H+ in the cytosol. ATP:N-acetyl-D-glucosamine 1-phosphotransferase (EC 2.7.1.162), encoded by meso:BSQ44_05305 or sgn:SGRA_0649.
- 2-Propyn-1-al + H2O + NAD <=> Propynoate + NADH + 2 H+ in the cytosol. 2-Propyn-1-al:NAD+ oxidoreductase (EC 1.2.1.3), encoded by fma:FMG_1327.
- 3alpha,7alpha-Dihydroxy-5beta-cholestan-26-al + H2O + NAD <=> 3alpha,7alpha-Dihydroxy-5beta-cholestanate + NADH + 2 H+ in the cytosol. 3alpha,7alpha-Dihydroxy-5beta-cholestan-26-al:NAD+ oxidoreductase (EC 1.2.1.3), encoded by fma:FMG_1327.
- H2O + 2 NAD + L-Histidinol <=> 2 NADH + 3 H+ + L-Histidine in the cytosol. Histidinol dehydrogenase (EC 1.1.1.23), encoded by bcv:Bcav_2396.
- tRNA uridine + C15812 + ATP <=> tRNA containing s2U + C15811 + PPi + AMP in the cytosol. [enzyme]-S-sulfanylcysteine:tRNA-uridine sulfurtransferase(ATP-hydrolysing) (EC 2.8.1.4), encoded by fma:FMG_1586.
- NAD + Dihydrolipoamide <=> Lipoamide + NADH + H+ in the cytosol. Dihydrolipoamide Dehydrogenase (EC 1.8.1.4), encoded by fma:FMG_0466.
- Se-Methylselenocysteine + (5-L-Glutamyl)-peptide <=> 5-L-Glutamyl-Se-methylselenocysteine + Peptide in the cytosol. (5-L-Glutamyl)-Peptide:Se-Methylselenocysteine 5-Glutamyltransferase (EC 2.3.2.2), encoded by hpaz:K756_11830.
- Leukotriene C4 + H2O <=> LTD4 + 2-Aminoglutaric acid in the cytosol. gamma-glutamyltranspeptidase family protein (EC 2.3.2.2), encoded by hpaz:K756_11830.
- 2-Aminoglutaric acid + H+ + L-3-Cyanoalanine => gamma-Glutamyl-3-aminopropiononitrile + H2O + CO2 in the cytosol. Gamma Glutamyl Beta Aminopropiononitrile Amidohydrolase, encoded by hpaz:K756_11830.
- ProtoporphyrinogenIX <=> 6 H+ + Protoporphyrin in the cytosol. protoporphyrinogen oxidase anaerobic, no gene assigned.
- 3 O2 + 6 H+ + ProtoporphyrinogenIX <=> 6 H2O + Protoporphyrin in the cytosol. Protoporphyrinogen oxidase (EC 1.3.3.4), no gene assigned.
- 1,2-Diacyl-sn-glycerol dihexadecanoyl + UDP-glucose <=> Monoglucosyl-1,2 dipalmitoylglycerol + UDP in the cytosol. palmitoyl-UDP-glucosyltransferase (monoglucosyl), no gene assigned.
- 0.005 Phosphatidylglycerophosphate dihexadecanoyl + 0.005 Phosphatidylglycerol dioctadecanoyl + 0.005 Diglucosyl-1,2 dipalmitoylglycerol + 0.005 Phosphatidylglycerophosphate ditetradecanoyl + 0.005 Diglucosyl-1,2 dimyristoylglycerol + 0.005 Monoglucosyl-1,2 dipalmitoylglycerol + 0.005 Monoglucosyl-1,2 dimyristoylglycerol => Lipid in the cytosol. Lipid composition, no gene assigned.
- UDP-glucose + Monoglucosyl-1,2 dipalmitoylglycerol <=> UDP + Diglucosyl-1,2 dipalmitoylglycerol in the cytosol. palmitoyl-UDP-glucosyltransferase (diglucosyl), no gene assigned.
- dATP + 0.5 dCTP + TTP + 0.5 dGTP + 4 ATP + H2O => DNA replication + 4 ADP + 4 Phosphate + PPi in the cytosol. DNA replication, no gene assigned.
- NADH-P-OR-NOP + O2 + 2 H+ + ABEE <=> p-Aminophenol + NAD(P)+ + H2O + CO2 in the cytosol. 4-Aminobenzoate Hydroxylase (EC 1.14.13.27), no gene assigned.
- NADPH + H+ + 2-Aceto-2-hydroxybutanoate <=> H2O + NADP + 3MOP in the cytosol. Lumped Isoleucine Synthesis (EC 1.1.1.86, 4.2.1.9), no gene assigned.
- ATP + 1,2-Diacyl-sn-glycerol dihexadecanoyl <=> 1,2-dihexadecanoyl-sn-glycerol 3-phosphate + ADP in the cytosol. diacylglycerol kinase (n-C16:0) (EC 2.7.1.107), no gene assigned.
- H2O + 1,2-dihexadecanoyl-sn-glycerol 3-phosphate <=> H+ + Palmitate + 2-hexadecanoyl-sn-glycerol 3-phosphate in the cytosol. Phospholipase A1 (phosphatidate, n-C16:0) (periplasm) (EC 3.1.1.32), no gene assigned.
- 2-hexadecanoyl-sn-glycerol 3-phosphate + H2O <=> 2 H+ + Glycerol-3-phosphate + Palmitate in the cytosol. Lysophospholipase L2 (2-acylglycerophosphotidate, n-C16:0) (EC 3.1.1.5), no gene assigned.
- CDP-1,2-dioctadecanoylglycerol + Glycerol-3-phosphate <=> Phosphatidylglycerophosphate dioctadecanoyl + CMP in the cytosol. Phosphatidylglycerol synthase (n-C18:0) (EC 2.7.8.5), no gene assigned.
- H2O + Phosphatidylglycerophosphate dioctadecanoyl <=> Phosphate + H+ + Phosphatidylglycerol dioctadecanoyl in the cytosol. phosphatidylglycerol phosphate phosphatase (n-C18:0) (EC 3.1.3.27), no gene assigned.
- CDP-1,2-ditetradecanoylglycerol + Glycerol-3-phosphate <=> Phosphatidylglycerophosphate ditetradecanoyl + CMP in the cytosol. Phosphatidylglycerol synthase (n-C14:0) (EC 2.7.8.5), no gene assigned.
- Glycerol-3-phosphate + Myristoyl-CoA <=> CoA + 1-tetradecanoyl-sn-glycerol 3-phosphate in the cytosol. myristoyl-glycerol-3-phosphate O-acyltransferase (EC 2.3.1.15), no gene assigned.
- Myristoyl-CoA + 1-tetradecanoyl-sn-glycerol 3-phosphate + H+ <=> 1,2-ditetradecanoyl-sn-glycerol 3-phosphate + CoA in the cytosol. myristoyl-1-acylglycerol-3-phosphate O-acyltransferase (EC 2.3.1.51), no gene assigned.
- 1,2-Diacyl-sn-glycerol ditetradecanoyl + ATP <=> ADP + 1,2-ditetradecanoyl-sn-glycerol 3-phosphate in the cytosol. diacylglycerol kinase (n-C14:0) (EC 2.7.1.107), no gene assigned.
- CDP-1,2-ditetradecanoylglycerol + H2O <=> CMP + H+ + 1,2-ditetradecanoyl-sn-glycerol 3-phosphate in the cytosol. CDP-Diacylglycerol pyrophostatase (n-C14:0) (EC 3.6.1.26), no gene assigned.
- Glycerol-3-phosphate + CDP-1,2-dihexadecanoylglycerol <=> CMP + Phosphatidylglycerophosphate dihexadecanoyl in the cytosol. Phosphatidylglycerol synthase (n-C16:0) (EC 2.7.8.5), no gene assigned.
- CDP-1,2-dihexadecanoylglycerol + H2O <=> CMP + H+ + 1,2-dihexadecanoyl-sn-glycerol 3-phosphate in the cytosol. CDP-Diacylglycerol pyrophostatase (n-C16:0) (EC 3.6.1.26), no gene assigned.
- 3 H2O + 3 NADPH + Selenide <=> 3 NADP + 10 H+ + Selenite in the cytosol. Hydrogen selenide:NADP+ oxidoreductase (EC 1.8.1.2), no gene assigned.
- 5-10-Methylenetetrahydrofolate + FADH2 <=> FAD + 5-Methyltetrahydrofolate in the cytosol. Methylenetetrahydrofolate Reductase 1 (Mthfr1) (EC 1.5.1.20, 1.7.99.5), no gene assigned.
- H2O + 5-Methyltetrahydrofolate => 4 H+ + 10-Formyltetrahydrofolate in the cytosol. Methenyltetrahydrofolate cyclohydrolase (EC 3.5.4.9), no gene assigned.
- 3 Reduced-flavodoxins + 4 O2 + 2 L-Arginine + 4 H+ <=> 2 NO + 3 Oxidized-flavodoxins + 4 H2O + 2 Citrulline in the cytosol. rxn40643_c (EC 1.14.14.47), no gene assigned.
- NADPH + 2 O2 + 2 NO => 2 Nitrate + NADP + H+ in the cytosol. nitric oxide, NADPH2:oxygen oxidoreductase (EC 1.14.12.17), no gene assigned.
- NADPH + O2 + 2 H+ + Myristoyl-CoA <=> 2 H2O + NADP + Tetradecenoyl-CoA in the cytosol. Myristicoyl-CoA desaturase (n-C14:0CoA -> n-C14:1CoA), no gene assigned.
- Tetradecenoyl-CoA + 6 H2O + 6 NAD + 5 O2 + 6 CoA <=> 6 NADH + 7 Acetyl-CoA + 5 H2O2 + 7 H+ in the cytosol. Fatty acid oxidation (double bond on odd num. carbon), peroxisomal, no gene assigned.
- Octadecenoyl-CoA + 8 H2O + 8 NAD + 7 O2 + 8 CoA <=> 8 NADH + 9 Acetyl-CoA + 7 H2O2 + 9 H+ in the cytosol. Fatty acid oxidation (double bond on odd num. carbon), peroxisomal, no gene assigned.
- H2O + 7 ATP + 14 NADPH + 8 Acetyl-CoA + 6 H+ => 14 NADP + 7 ADP + 7 Phosphate + 8 CoA + Palmitate in the cytosol. FA_Synth, no gene assigned.
- 0.005 Mn2+ + 0.005 BIOT + 0.005 PAN + 0.005 Pyridoxol + 0.005 Folate + 0.005 Nicotinamide + 0.005 ABEE + 0.005 Riboflavin + 0.005 Thiamin + 0.005 Co2+ + 0.005 Mg + 0.005 Na+ + 0.005 Ca2+ + 0.005 Fe2+ + 0.005 K+ + 0.005 Cl- + 0.005 Acetyl-CoA + 0.0005 CoA + 0.0005 FAD + 0.005 NAD + 0.005 NADH + 0.005 NADP + 0.005 NADPH + 0.005 ATP + 0.005 ADP + 0.5 Phosphate + 0.005 PPi + 0.005 GTP + 0.005 GDP => Cofactor Pool in the cytosol. Cofactor Pool, no gene assigned.
- 2 K+ [extracellular] + H2O [extracellular] + ATP [cytosol] + 3 Na+ [extracellular] <=> 2 K+ [cytosol] + ADP [cytosol] + Phosphate [cytosol] + H+ [cytosol] + 3 Na+ [cytosol]. Sodium Pump (EC 3.6.3.9, 7.2.2.l), no gene assigned.
- 12 Reduced-ferredoxins + 40 H2O + 40 ATP + N2 <=> 12 Oxidized-ferredoxins + 40 ADP + 40 Phosphate + 2 NH3 + 26 H+ + 3 H2 in the cytosol. rxn41598_c (EC 1.18.6.2), no gene assigned.
- 0.5 CTP + 0.5 UTP + 2 ATP + 0.5 GTP + H2O => RNA transcription + 2 ADP + 2 Phosphate + PPi in the cytosol. RNA transcription, no gene assigned.
- UDP-glucose + 1,2-Diacyl-sn-glycerol ditetradecanoyl <=> UDP + Monoglucosyl-1,2 dimyristoylglycerol in the cytosol. myristoyl-UDP-glucosyltransferase (monoglucosyl), no gene assigned.
- Monoglucosyl-1,2 dimyristoylglycerol + UDP-glucose <=> Diglucosyl-1,2 dimyristoylglycerol + UDP in the cytosol. myristoyl-UDP-glucosyltransferase (diglucosyl), no gene assigned.
- O2 + 2 Nitrite => 2 H+ + 2 Nitrate in the cytosol. nitrite oxidase, no gene assigned.
- NADPH + O2 + 2 H+ + strcoa <=> 2 H2O + NADP + Octadecenoyl-CoA in the cytosol. stearoyl-CoA desaturase (n-C18:0CoA -> n-C18:1CoA), no gene assigned.
- 3 H2O + NADP + H2S <=> NADPH + 5 H+ + Sulfite in the cytosol. Hydrogen Sulfide Nadp Oxidoreductase, no gene assigned.
- H2S2O3 + O-Acetyl-L-serine + trdrd <=> Acetate + Sulfite + H+ + L-Cysteine + trdox in the cytosol. O3-Acetyl-L-serine acetate-lyase (adding hydrogen sulfide) (EC 2.5.1.47, 2.5.1.49), encoded by gfe:Gferi_06120 or phar:NCTC13077_01219.
- 2'-Deoxyribonucleoside triphosphate + H2O + trdox <=> Ribonucleoside triphosphate + trdrd in the cytosol. 2'-Deoxyribonucleoside Triphosphate:Oxydized-Thioredoxin 2'-Oxidoreductase (EC 1.17.4.2), encoded by cace:CACET_c36640.
- Homocitrate <=> Homoisocitrate in the cytosol. (R)-2-hydroxybutane-1,2,4-tricarboxylate hydro-lyase [(1R,2S)-1-hydroxybutane-1,2,4-tricarboxylate-forming] (EC 4.2.1.114), no gene assigned.